AGORA 1.03 Prevotella nanceiensis DSM 19126: Phenylalanine metabolism
Organism: Prevotella nanceiensis DSM 19126
10 reactions and 12 genes.

- D-Erythrose 4-phosphate + H2O + Phosphoenolpyruvate -> 2-Dehydro-3-deoxy-D-arabino-heptonate 7-phosphate + phosphate in the cytosol. 3-deoxy-D-arabino-heptulosonate 7-phosphate synthetase (EC 2.5.1.54), encoded by g.29667.CDS.1978 and unknown genes.
- 2-Dehydro-3-deoxy-D-arabino-heptonate 7-phosphate -> 3-Dehydroquinate + phosphate in the cytosol. 3-dehydroquinate synthase (EC 4.2.3.4), encoded by g.29667.CDS.1496.
- 3-Dehydroquinate -> 3-Dehydroshikimate + H2O in the cytosol. 3-dehydroquinate dehydratase, irreversible (EC 4.2.1.10), encoded by g.29667.CDS.568.
- 3-Dehydroshikimate + H+ + NADPH <-> NADP+ + Shikimate in the cytosol. shikimate dehydrogenase (EC 1.1.1.25, 1.1.1.282), encoded by g.29667.CDS.241.
- ATP + Shikimate -> ADP + H+ + Shikimate 5-phosphate in the cytosol. shikimate kinase (EC 2.7.1.71), encoded by 1122988.3.peg.1217.
- Phosphoenolpyruvate + Shikimate 5-phosphate <-> 5-O-(1-Carboxyvinyl)-3-phosphoshikimate + phosphate in the cytosol. 3-phosphoshikimate 1-carboxyvinyltransferase (EC 2.5.1.19), encoded by 1122988.3.peg.1696.
- 5-O-(1-Carboxyvinyl)-3-phosphoshikimate -> chorismate + phosphate in the cytosol. chorismate synthase (EC 4.2.3.5), encoded by 1122988.3.peg.1274.
- chorismate -> Prephenate in the cytosol. chorismate mutase (EC 5.4.99.5), encoded by 1122988.3.peg.2082.
- L-Arogenate + Oxaloacetate <-> L-aspartate(1-) + Prephenate in the cytosol. L-arogenate:2-oxoglutarate aminotransferase, encoded by 1122988.3.peg.1664 or 1122988.3.peg.54 or 1122988.3.peg.553 or 1122988.3.peg.764.
- 2-Oxoglutarate + L-phenylalanine <-> L-glutamate(1-) + keto-phenylpyruvate in the cytosol. Phenylalanine Transaminase (EC 2.6.1.1, 2.6.1.5, 2.6.1.57), encoded by 1122988.3.peg.553 or 1122988.3.peg.764.

Genes: 1122988.3.peg.2082, 1122988.3.peg.1274, g.29667.CDS.1978, g.29667.CDS.1496, g.29667.CDS.568, 1122988.3.peg.1664, 1122988.3.peg.54, 1122988.3.peg.553, 1122988.3.peg.764, 1122988.3.peg.1696, g.29667.CDS.241, 1122988.3.peg.1217